One subsystem of Cacetobut_824Reg_glc (ErlonMendes/Engenharia-Quimica-MATLAB), a genome-scale metabolic model of Clostridium acetobutylicum ATCC 824: 3 reactions and 3 genes.

1. homocysteine S-methyltransferase, EC 2.1.1, 2.1.1.10
   L-Homocysteine + S-Adenosyl-L-methionine → H+ + 5,10-Methenyltetrahydrofolate + S-Adenosyl-L-homocysteine  (cytosol)
   Genes: CAC3348

2. Phosphoglycolate phosphatase, EC 3.1.3.18
   H2O + 2-Phosphoglycolate → Phosphate + glycogen  (cytosol)
   Genes: CAC0418

3. 5-dehydro-D-gluconate reductase
   H+ + NADPH + 5-Dehydro-D-gluconate ⇌ NADP+ + D-Gluconate  (cytosol)
   Genes: CAC2607

Subsystem: Enzymes of unknown specificity